One subsystem of 1630135.4 (emmamglass/ProbioticsAndWomensHealth), a genome-scale metabolic model of Dermabacter vaginalis: 14 reactions and 14 genes.
The model file names no subsystems; reactions are grouped by the subsystem or pathway that their identifiers have in BiGG, VMH, KEGG or MetaCyc, so a group may be only a fragment of its pathway.
Identifiers like dva:DAD186_04810 are KEGG genes, often of other species, which seem to stand in for this genome's matching genes.

1. (1R,6R)-6-hydroxy-2-succinylcyclohexa-2,4-diene-1-carboxylate hydrolyase (2-succinylbenzoate-forming), EC 4.2.1.113
   SHCHC → Succinylbenzoate + H2O  (cytosol)
   Genes: dva:DAD186_04810

2. O-Succinylbenzoate:CoA ligase (AMP-forming), EC 6.2.1.26
   Succinylbenzoate + ATP + CoA → Succinylbenzoyl-CoA + PPi + AMP + H+  (cytosol)
   Genes: dva:DAD186_04780

3. Naphthoate Synthase, EC 4.1.3.36
   H+ + Succinylbenzoyl-CoA ⇌ H2O + 1,4-Dihydroxy-2-naphthoyl-CoA  (cytosol)
   Genes: dva:DAD186_04790

4. 1,4-dihydroxy-2-naphthoyl-CoA hydrolase, EC 3.1.2.28
   1,4-Dihydroxy-2-naphthoyl-CoA + H2O → 1-4-Dihydroxy-2-naphthoate + CoA + H+  (cytosol)
   Genes: dva:DAD186_11610

5. rxn04673, EC 2.5.1.-
   Phytyl diphosphate + 1-4-Dihydroxy-2-naphthoate → Demethylphylloquinone + CO2 + PPi + 2 H+  (cytosol)
   Genes: dva:DAD186_04770

6. rxn04674, EC 2.1.1.163
   Demethylphylloquinone + S-Adenosyl-L-methionine → Vitamin K1 + S-Adenosyl-homocysteine + H+  (cytosol)
   Genes: mant:BHD05_00850 or cfl:Cfla_3576 or nwa:Nwat_0856 or dva:DAD186_09170

7. R08774, EC 2.1.1.201
   2-Polyprenyl-6-methoxy-1,4-benzoquinone + S-Adenosyl-L-methionine ⇌ 2-Polyprenyl-3-methyl-6-methoxy-1,4-benzoquinone + S-Adenosyl-homocysteine + H+  (cytosol)
   Genes: mant:BHD05_00850 or cfl:Cfla_3576 or nwa:Nwat_0856 or dva:DAD186_09170

8. S-Adenosyl-L-Methione:Demethylmenaquinone Methyltransferase, EC 2.1.1.163
   2dmmq7 + S-Adenosyl-L-methionine ⇌ mql7 + S-Adenosyl-homocysteine + H+  (cytosol)
   Genes: mant:BHD05_00850 or cfl:Cfla_3576 or nwa:Nwat_0856 or dva:DAD186_09170

9. S-adenosyl-L-methione:demethylmenaquinol methyltransferase, EC 2.1.1.163
   Demethylmenaquinol + S-Adenosyl-L-methionine ⇌ Menaquinol + S-Adenosyl-homocysteine + H+  (cytosol)
   Genes: mant:BHD05_00850 or cfl:Cfla_3576 or nwa:Nwat_0856 or dva:DAD186_09170

10. Nadh:Menaquinone Oxidoreductase, EC 1.6.5.2
   NADH + H+ + mql7 ⇌ NAD + Menaquinol  (cytosol)
   Genes: fki:FK004_05220

11. Tyrosine Transaminase, EC 2.6.1.1, 2.6.1.5, 2.6.1.57
   L-Tyrosine + 2-Oxoglutarate ⇌ p-hydroxyphenylpyruvate + L-Glutamate  (cytosol)
   Genes: dva:DAD186_04960 or dva:DAD186_18410

12. rxn03397_c, EC 2.1.1.201
   2-Octaprenyl-6-methoxy-1,4-benzoquinone + S-Adenosyl-L-methionine → 2-Octaprenyl-3-methyl-6-methoxy-1,4-benzoquinone + S-Adenosyl-homocysteine + H+  (cytosol)
   Genes: mant:BHD05_00850 or cfl:Cfla_3576 or nwa:Nwat_0856 or dva:DAD186_09170

13. Menf, EC 5.4.4.2, 5.4.99.6
   Chorismate ⇌ Isochorismate  (cytosol)
   Genes: dva:DAD186_04840

14. Sephchc Synthase, EC 2.2.1.9
   Isochorismate + 2-Oxoglutarate + H+ → 2-Succinyl-5-enolpyruvyl-6-hydroxy-3-cyclohexene-1-carboxylate + CO2  (cytosol)
   Genes: dva:DAD186_04820

Subsystem: Ubiquinone and other terpenoid-quinone biosynthesis